Pathway: Aminobenzoate degradation - Mannheimia haemolytica D174
KEGG pathway mhao00627
Organism: Mannheimia haemolytica D174 (Prokaryotes > Bacteria > other Gammaproteobacteria > Mannheimia)
Derived from the reference map by orthology, which does not show that the pathway is active here.
Class: Metabolism > Xenobiotics biodegradation and metabolism

[Reactions]
  Benzoyl phosphate => Benzoate. Benzoyl phosphate + H2O <=> Benzoate + Orthophosphate (R01421, EC 3.6.1.7). Catalysed by acylphosphatase: J451_10720.
  Phenol => 4-Hydroxybenzoate. 4-Hydroxybenzoate <=> Phenol + CO2 (R01238, EC 4.1.1.61). Catalysed by flavin prenyltransferase: J451_00420.
